A KEGG organism pathway
Organism: Serratia sp. FGI94 (Prokaryotes > Bacteria > Enterobacteria > Serratia)
The steps and any description are KEGG's general ones. This genome's genes are matched to them by orthology.

[Interactions and regulation (reference wiring, genes placed by orthology)]
D781_3230 [ptsI] activates D781_3229 [ptsH] by phosphorylation.
D781_3229 [ptsH] activates the complex of D781_3231 [crr] + D781_1824 [ptsG], D781_1153 [nagE], the complex of D781_1578 [malX]/D781_2375 [malX] + D781_3231 [crr], D781_3396 [scrA]/D781_3966 [scrA], D781_0515 [bglF]/D781_2906 [bglF], the complex of D781_3865 [ascF] + D781_3231 [crr], the complex of D781_0447 [treB] + D781_3231 [crr], D781_3231 [crr], the complex of D781_2910 [celB]/D781_3580 [celB]/D781_4309 [celB] + D781_2911 [celA]/D781_3578 [celA]/D781_4308 [celA] + D781_2908 [celC]/D781_3581 [celC]/D781_4310 [celC], D781_0027 [mtlA], the complex of D781_2633 [manZ] + D781_2632 [manY] + D781_2631 [manX], the complex of D781_2577 [agaV] + D781_2575 [agaE] + D781_2576 [agaW] + D781_2574 [agaF], D781_2574 [agaF], the complex of D781_3111 [ulaA] + D781_3113 [ulaC] + D781_3112 [ulaB] and D781_1090 [ptsG] by phosphorylation.
The complex of D781_3231 [crr] + D781_1824 [ptsG] is linked to D-Glucose 6-phosphate (relation type not given).
The complex of D781_2633 [manZ] + D781_2632 [manY] + D781_2631 [manX] is linked to D-Mannose 6-phosphate (relation type not given).
D781_1090 [ptsG] is linked to D-Glucose 6-phosphate (relation type not given).
D781_1153 [nagE] is linked to N-Acetyl-D-glucosamine 6-phosphate (relation type not given).
The complex of D781_1578 [malX]/D781_2375 [malX] + D781_3231 [crr] is linked to Maltose 6'-phosphate/D-Glucose 6-phosphate (relation type not given).
D781_0515 [bglF]/D781_2906 [bglF] is linked to Arbutin 6-phosphate/Salicin 6-phosphate (relation type not given).
D781_3396 [scrA]/D781_3966 [scrA] is linked to Sucrose 6-phosphate (relation type not given).
The complex of D781_3865 [ascF] + D781_3231 [crr] is linked to Arbutin 6-phosphate/Salicin 6-phosphate/6-Phospho-beta-D-glucosyl-(1,4)-D-glucose (relation type not given).
D781_2574 [agaF] is linked to D-Galactosamine 6-phosphate (relation type not given).
The complex of D781_2577 [agaV] + D781_2575 [agaE] + D781_2576 [agaW] + D781_2574 [agaF] is linked to N-Acetyl-D-galactosamine 6-phosphate (relation type not given).
D781_3231 [crr] is linked to N-Acetylmuramic acid 6-phosphate (relation type not given).
The complex of D781_0447 [treB] + D781_3231 [crr] is linked to alpha,alpha'-Trehalose 6-phosphate (relation type not given).
D781_0027 [mtlA] is linked to D-Mannitol 1-phosphate (relation type not given).
The complex of D781_3111 [ulaA] + D781_3113 [ulaC] + D781_3112 [ulaB] is linked to L-Ascorbate 6-phosphate (relation type not given).
The complex of D781_2910 [celB]/D781_3580 [celB]/D781_4309 [celB] + D781_2911 [celA]/D781_3578 [celA]/D781_4308 [celA] + D781_2908 [celC]/D781_3581 [celC]/D781_4310 [celC] is linked to N,N'-Diacetylchitobiose 6'-phosphate/6-Phospho-beta-D-glucosyl-(1,4)-D-glucose (relation type not given).
D781_3230 [ptsI] activates D781_2982 [fruB]/D781_3229 [ptsH] by phosphorylation.
D781_2982 [fruB]/D781_3229 [ptsH] activates D781_2980 [fruA] by phosphorylation.
D-Glucose is linked to the complex of D781_3231 [crr] + D781_1824 [ptsG] (relation type not given).
D-Mannose is linked to the complex of D781_2633 [manZ] + D781_2632 [manY] + D781_2631 [manX] (relation type not given).
D781_2981 [fruK] is linked to beta-D-Fructose 1,6-bisphosphate (relation type not given).
N-Acetyl-D-glucosamine is linked to D781_1153 [nagE] (relation type not given).
Maltose/D-Glucose is linked to the complex of D781_1578 [malX]/D781_2375 [malX] + D781_3231 [crr] (relation type not given).
D-Glucose/D-Glucoside is linked to D781_1090 [ptsG] (relation type not given).
D781_3566 [ptsP] activates D781_4111 [ptsO] by phosphorylation.
D781_4111 [ptsO] activates D781_4109 [ptsN] by phosphorylation.
Sucrose is linked to D781_3396 [scrA]/D781_3966 [scrA] (relation type not given).
Arbutin/Salicin is linked to D781_0515 [bglF]/D781_2906 [bglF] (relation type not given).
Arbutin/Salicin/Cellobiose is linked to the complex of D781_3865 [ascF] + D781_3231 [crr] (relation type not given).
N-Acetyl-D-galactosamine is linked to the complex of D781_2577 [agaV] + D781_2575 [agaE] + D781_2576 [agaW] + D781_2574 [agaF] (relation type not given).
D-Galactosamine is linked to D781_2574 [agaF] (relation type not given).
Nitrogen is linked to D781_4109 [ptsN] (relation type not given).
alpha,alpha-Trehalose is linked to the complex of D781_0447 [treB] + D781_3231 [crr] (relation type not given).
N-Acetylmuramate is linked to D781_3231 [crr] (relation type not given).
Mannitol is linked to D781_0027 [mtlA] (relation type not given).
Ascorbate is linked to the complex of D781_3111 [ulaA] + D781_3113 [ulaC] + D781_3112 [ulaB] (relation type not given).
Cellobiose/Chitobiose is linked to the complex of D781_2910 [celB]/D781_3580 [celB]/D781_4309 [celB] + D781_2911 [celA]/D781_3578 [celA]/D781_4308 [celA] + D781_2908 [celC]/D781_3581 [celC]/D781_4310 [celC] (relation type not given).

[Genes]
D781_3230: phosphoenolpyruvate--protein phosphotransferase [K08483; EC 2.7.3.9]
D781_3229: phosphotransferase system HPr (HPr) family protein [K02784]
D781_1090: PTS system D-glucose-specific IIB component, Glc family [K20118; EC 2.7.1.199]
D781_3231: PTS system D-glucose-specific IIA component, Glc family [K02777; EC 2.7.1.-]
D781_1824: PTS system D-glucose-specific IIC component, Glc family [K02779; EC 2.7.1.199]
D781_1153: PTS system, N-acetylglucosamine-specific IIBC component [K02804; EC 2.7.1.193]
D781_1578: PTS system IIB component, Glc family [K02791; EC 2.7.1.199, 2.7.1.208]
D781_2375: PTS system IIB component, Glc family [K02791; EC 2.7.1.199, 2.7.1.208]
D781_3396: glucose/maltose/N-acetylglucosamine-specific phosphotransferase system IIC component [K02810; EC 2.7.1.211]
D781_3966: PTS system sucrose-specific IIC component, Glc family [K02810; EC 2.7.1.211]
D781_0515: PTS system beta-glucoside-specific IIB component, Glc family [K02757; EC 2.7.1.-]
D781_2906: PTS system beta-glucoside-specific IIC component, Glc family [K02757; EC 2.7.1.-]
D781_3865: glucose/maltose/N-acetylglucosamine-specific phosphotransferase system IIC component [K02753; EC 2.7.1.-]
D781_0447: PTS system trehalose-specific IIB component, Glc family [K02819; EC 2.7.1.201]
D781_0027: PTS system D-mannitol-specific IIA component, Fru family [K02800; EC 2.7.1.197]
D781_2908: phosphotransferase system cellobiose-specific component IIA [K02759; EC 2.7.1.196, 2.7.1.205]
D781_3581: phosphotransferase system cellobiose-specific component IIA [K02759; EC 2.7.1.196, 2.7.1.205]
D781_4310: phosphotransferase system cellobiose-specific component IIA [K02759; EC 2.7.1.196, 2.7.1.205]
D781_2911: phosphotransferase system cellobiose-specific component IIB [K02760; EC 2.7.1.196, 2.7.1.205]
D781_3578: phosphotransferase system cellobiose-specific component IIB [K02760; EC 2.7.1.196, 2.7.1.205]
D781_4308: phosphotransferase system cellobiose-specific component IIB [K02760; EC 2.7.1.196, 2.7.1.205]
D781_2910: PTS system, lactose/cellobiose family IIC component [K02761]
D781_3580: PTS system, lactose/cellobiose family IIC component [K02761]
D781_4309: PTS system, lactose/cellobiose family IIC component [K02761]
D781_2631: PTS system D-mannose-specific IIA component, Man family [K02794; EC 2.7.1.191]
D781_2632: PTS system D-mannose-specific IIC component, Man family [K02795]
D781_2633: PTS system D-mannose-specific IID component, Man family [K02796]
D781_2574: phosphotransferase system, mannose/fructose-specific component IIA [K02744; EC 2.7.1.-]
D781_2577: PTS system N-acetylgalactosamine-specific EIIB component, Man family [K02745; EC 2.7.1.-]
D781_2576: phosphotransferase system, mannose/fructose/N-acetylgalactosamine-specific component IIC [K02746]
D781_2575: phosphotransferase system, mannose/fructose/N-acetylgalactosamine-specific component IID [K02747]
D781_3113: phosphotransferase system mannitol/fructose-specifc IIA component (Ntr-type) [K02821; EC 2.7.1.194]
D781_3112: phosphotransferase system, galactitol-specific IIB component [K02822; EC 2.7.1.194]
D781_3111: hypothetical protein [K03475]
D781_2982: phosphotransferase system HPr (HPr) family protein [K11183; EC 2.7.1.202]
D781_2980: PTS system D-fructose-specific IIC component (F1P-forming), Frc family [K02770; EC 2.7.1.202]
D781_2981: 1-phosphofructokinase [K00882; EC 2.7.1.56]
D781_3566: phosphoenolpyruvate-protein phosphotransferase [K08484; EC 2.7.3.9]
D781_4111: phosphotransferase system HPr (HPr) family protein [K08485]
D781_4109: PTS IIA-like nitrogen-regulatory protein PtsN [K02806; EC 2.7.1.-]

Name of this pathway: Phosphotransferase system (PTS) - Serratia sp. FGI94
KEGG pathway smaf02060
Class: Environmental Information Processing > Membrane transport

The phosphoenolpyruvate (PEP)-dependent phosphotransferase system (PTS) is a major mechanism used by bacteria for uptake of carbohydrates, particularly hexoses, hexitols, and disaccharides, where the source of energy is from PEP. The PTS consists of two general components, enzyme I (EI) and histidine phosphocarrier protein (HPr), and of membrane-bound sugar specific permeases (enzymes II). Each enzyme II (EII) complex consists of one or two hydrophobic integral membrane domains (domains C and D) and two hydrophilic domains (domains A and B). EII complexes may exist as distinct proteins or as a single multidomain protein. The PTS catalyzes the uptake of carbohydrates and their conversion into their respective phosphoesters during transport. There are four successive phosphoryl transfers in the PTS. Initial autophosphorylation of EI, using PEP as a substrate, is followed by transfer of the phosphoryl group from EI to HPr. EIIA catalyzes the self-phosphoryl transfer from HPr after which the phosphoryl group is transferred to histidine or cysteine residues of EIIB. The sugar is transported through the membrane-bound EIIC and is phosphorylated by the appropriate sugar-specific EIIB.
